EMBL GEMs Tessaracoccus massiliensis SIT6: Membrane Lipid Metabolism
Organism: Tessaracoccus massiliensis SIT6
26 reactions and 7 genes.
The model file names no subsystems; reactions are grouped by the subsystem or pathway that their identifiers have in BiGG, VMH, KEGG or MetaCyc, so a group may be only a fragment of its pathway.

1. Acetyl-CoA C-acyltransferase (decanoyl-CoA) (r), EC 2.3.1.9
   3-Oxododecanoyl-CoA + CoA -> Acetyl-CoA + Decanoyl-CoA (n-C10:0CoA)  (cytosol)
   Genes: WP_040282227.1

2. Acetyl-CoA C-acetyltransferase, EC 2.3.1.9
   2 Acetyl-CoA <-> Acetoacetyl-CoA + CoA  (cytosol)
   Genes: WP_040282227.1

3. 3-ketoacyl-CoA thiolase, EC 2.3.1.9
   Acetoacetyl-CoA + CoA -> 2 Acetyl-CoA  (cytosol)
   Genes: WP_040282227.1

4. Acetyl-CoA C-acyltransferase (butanoyl-CoA) (r), EC 2.3.1.9
   Acetyl-CoA + Butanoyl-CoA <-> 3-Oxohexanoyl-CoA + CoA  (cytosol)
   Genes: WP_040282227.1

5. Acetyl-CoA C-acyltransferase (hexanoyl-CoA) (r), EC 2.3.1.9
   Acetyl-CoA + Hexanoyl-CoA (n-C6:0CoA) <-> 3-Oxooctanoyl-CoA + CoA  (cytosol)
   Genes: WP_040282227.1

6. Acetyl-CoA C-acyltransferase (octanoyl-CoA) (r), EC 2.3.1.9
   Acetyl-CoA + Octanoyl-CoA (n-C8:0CoA) <-> 3-Oxodecanoyl-CoA + CoA  (cytosol)
   Genes: WP_040282227.1

7. Acetyl-CoA C-acyltransferase (dodecanoyl-CoA) (r), EC 2.3.1.9
   Acetyl-CoA + Dodecanoyl-CoA (n-C12:0CoA) <-> 3-Oxotetradecanoyl-CoA + CoA  (cytosol)
   Genes: WP_040282227.1

8. Acetyl-CoA C-acyltransferase (tetradecanoyl-CoA) (r), EC 2.3.1.9
   Acetyl-CoA + Tetradecanoyl-CoA (n-C14:0CoA) <-> 3-Oxohexadecanoyl-CoA + CoA  (cytosol)
   Genes: WP_040282227.1

9. Acetyl-CoA acyltransferase (hexadecanoyl-CoA), (r)
   3-Oxooctadecanoyl-CoA + CoA <-> Acetyl-CoA + Palmitoyl-CoA (n-C16:0CoA)  (cytosol)
   Genes: WP_040282227.1

10. Acetyl-CoA carboxylase, EC 6.4.1.2
   Acetyl-CoA + ATP + Bicarbonate -> ADP + H+ + Malonyl-CoA + Phosphate  (cytosol)

11. Malonyl-CoA-ACP transacylase, EC 2.3.1.86
   Acyl carrier protein + Malonyl-CoA <-> CoA + Malonyl-[acyl-carrier protein]  (cytosol)
   Genes: WP_040284406.1

12. Beta-ketoacyl-ACP synthase, EC 2.3.1.86
   Acetyl-ACP + H+ + Malonyl-[acyl-carrier protein] -> Acyl carrier protein + Acetoacetyl-ACP + CO2  (cytosol)
   Genes: WP_040284408.1

13. Acetyl-CoA ACP transacylase, EC 2.3.1.86
   Acyl carrier protein + Acetyl-CoA <-> Acetyl-ACP + CoA  (cytosol)

14. 3-hydroxy-myristoyl-ACP synthesis
   Dodecanoyl-ACP (n-C12:0ACP) + 2 H+ + Malonyl-[acyl-carrier protein] + NADPH -> (R)-3-Hydroxytetradecanoyl-[acyl-carrier protein] + Acyl carrier protein + CO2 + NADP+  (cytosol)
   Genes: WP_040282623.1 and WP_040284408.1

15. Acyl-CoA dehydrogenase (tetradecanoyl-CoA), EC 1.3.99.3
   FAD + Tetradecanoyl-CoA (n-C14:0CoA) <-> FADH2 + Trans-Tetradec-2-enoyl-CoA  (cytosol)

16. 3-cis-2-trans-enoyl-CoA isomerase, EC 5.3.3.8
   Tetradecenoyl-CoA (n-C14:1CoA) <-> Trans-Tetradec-2-enoyl-CoA  (cytosol)
   Genes: WP_040283172.1 or WP_040283713.1 or WP_040284733.1

17. 3-hydroxyacyl-CoA dehydratase (3-hydroxytetradecanoyl-CoA), EC 4.2.1.74
   (S)-3-Hydroxytetradecanoyl-CoA <-> H2O + Trans-Tetradec-2-enoyl-CoA  (cytosol)
   Genes: WP_040283172.1 or WP_040283713.1 or WP_040284733.1

18. Acyl-CoA dehydrogenase (octadecanoyl-CoA)
   FAD + Stearoyl-CoA (n-C18:0CoA) <-> FADH2 + Trans-Octadec-2-enoyl-CoA  (cytosol)

19. 3-cis-2-trans-enoyl-CoA isomerase, EC 5.3.3.8
   Octadecenoyl-CoA (n-C18:1CoA) <-> Trans-Octadec-2-enoyl-CoA  (cytosol)
   Genes: WP_040283172.1 or WP_040283713.1 or WP_040284733.1

20. 3-hydroxyacyl-CoA dehydratase (3-hydroxyoctadecanoyl-CoA), EC 4.2.1.134
   (S)-3-Hydroxyoctadecanoyl-CoA <-> H2O + Trans-Octadec-2-enoyl-CoA  (cytosol)
   Genes: WP_040283172.1 or WP_040283713.1 or WP_040284733.1

21. 3-cis-2-trans-enoyl-CoA isomerase, EC 5.3.3.8
   Hexadecenoyl-CoA (n-C16:1CoA) <-> Trans-Hexadec-2-enoyl-CoA  (cytosol)
   Genes: WP_040283172.1 or WP_040283713.1 or WP_040284733.1

22. 3-hydroxyacyl-CoA dehydratase (3-hydroxyhexadecanoyl-CoA), EC 4.2.1.74
   (S)-3-Hydroxyhexadecanoyl-CoA <-> H2O + Trans-Hexadec-2-enoyl-CoA  (cytosol)
   Genes: WP_040283172.1 or WP_040283713.1 or WP_040284733.1

23. 3-hydroxyacyl-CoA dehydratase (3-hydroxybutanoyl-CoA), EC 4.2.1.55
   (S)-3-Hydroxybutanoyl-CoA <-> Crotonoyl-CoA + H2O  (cytosol)
   Genes: WP_040283172.1 or WP_040283713.1 or WP_040284733.1

24. 3-hydroxyacyl-CoA dehydratase (3-hydroxyhexanoyl-CoA), EC 4.2.1.74
   (S)-3-Hydroxyhexanoyl-CoA <-> H2O + Trans-Hex-2-enoyl-CoA  (cytosol)
   Genes: WP_040283172.1 or WP_040283713.1 or WP_040284733.1

25. 3-hydroxyacyl-CoA dehydratase (3-hydroxydecanoyl-CoA), EC 4.2.1.74
   (S)-3-Hydroxydecanoyl-CoA <-> Trans-Dec-2-enoyl-CoA + H2O  (cytosol)
   Genes: WP_040283172.1 or WP_040283713.1 or WP_040284733.1

26. 3-hydroxyacyl-CoA dehydrogenase (3-oxooctadecanoyl-CoA), peroxisomal, EC 1.1.1.35
   3-Oxooctadecanoyl-CoA + H+ + NADH <-> (S)-3-Hydroxyoctadecanoyl-CoA + NAD+  (cytosol)